Terpenoid backbone biosynthesis in an organism or community that the file does not name
Subsystem of bin42.mdl (vicru93/Community-scale-metabolic-modelling-in-AD), a genome-scale metabolic model of an organism or community that the file does not name. It holds 10 reactions and 12 genes.
The model file names no subsystems; reactions are grouped by the subsystem or pathway that their identifiers have in BiGG, VMH, KEGG or MetaCyc, so a group may be only a fragment of its pathway.

- NADP + 2-C-methyl-D-erythritol4-phosphate ⇌ NADPH + H+ + 1-deoxy-D-xylulose5-phosphate in the cytosol. 1-Deoxy-D-xylulose-5-phosphate isomeroreductase (EC 1.1.1.267), encoded by bin42.fa_assembly.RAST.CDS.2340 and bin42.fa_assembly.RAST.CDS.2340_mRNA.
- CTP + 2-C-methyl-D-erythritol4-phosphate → PPi + 4--cytidine5-diphospho-2-C-methyl-D-erythritol in the cytosol. CTP: 2-C-Methyl-D-erythritol 4-phosphate cytidylyltransferase (EC 2.7.7.60), encoded by bin42.fa_assembly.RAST.CDS.2488_mRNA and bin42.fa_assembly.RAST.CDS.2488.
- ATP + 4--cytidine5-diphospho-2-C-methyl-D-erythritol → ADP + H+ + 2-phospho-4--cytidine5-diphospho-2-C-methyl-D-erythritol in the cytosol. ATP:4-(Cytidine 5'-diphospho)-2-C-methyl-D-erythritol 2-phosphotransferase (EC 2.7.1.148), encoded by bin42.fa_assembly.RAST.CDS.1103_mRNA and bin42.fa_assembly.RAST.CDS.1103.
- 2-phospho-4--cytidine5-diphospho-2-C-methyl-D-erythritol ⇌ CMP + 2-C-methyl-D-erythritol2-4-cyclodiphosphate in the cytosol. 2-Phospho-4-(cytidine 5'-diphospho)-2-C-methyl-D-erythritol CMP-lyase (cyclizing) (EC 4.6.1.12), encoded by bin42.fa_assembly.RAST.CDS.94 and bin42.fa_assembly.RAST.CDS.94_mRNA.
- NADPH + H+ + 1-Hydroxy-2-methyl-2-butenyl 4-diphosphate → H2O + NADP + Isopentenyldiphosphate in the cytosol. isopentenyl-diphosphate:NAD(P)+ oxidoreductase (EC 1.17.1.2), no gene assigned.
- Isopentenyldiphosphate + Farnesyldiphosphate → PPi + H+ + Geranylgeranyl diphosphate in the cytosol. trans,trans-Farnesyl-diphosphate:isopentenyl-diphosphate farnesyltranstransferase (EC 2.5.1.29), encoded by bin42.fa_assembly.RAST.CDS.37_mRNA and bin42.fa_assembly.RAST.CDS.37.
- Isopentenyldiphosphate ⇌ DMAPP in the cytosol. Isopentenyl-diphosphate delta3-delta2-isomerase (EC 5.3.3.2), encoded by bin42.fa_assembly.RAST.CDS.1959 and bin42.fa_assembly.RAST.CDS.1959_mRNA.
- Isopentenyldiphosphate + DMAPP → Geranyldiphosphate + PPi + H+ in the cytosol. Dimethylallyl-diphosphate:isopentenyl-diphosphate (EC 2.5.1.1), no gene assigned.
- Isopentenyldiphosphate + Geranyldiphosphate → PPi + H+ + Farnesyldiphosphate in the cytosol. Geranyl-diphosphate:isopentenyl-diphosphate geranyltrans-transferase (EC 2.5.1.10), no gene assigned.
- Isopentenyldiphosphate + pendp → PPi + H+ + all-trans-Hexaprenyl diphosphate in the cytosol. PPTT (EC 2.5.1.33, 2.5.1.-), no gene assigned.

Genes: bin42.fa_assembly.RAST.CDS.37_mRNA, bin42.fa_assembly.RAST.CDS.37, bin42.fa_assembly.RAST.CDS.2340, bin42.fa_assembly.RAST.CDS.2340_mRNA, bin42.fa_assembly.RAST.CDS.1959, bin42.fa_assembly.RAST.CDS.1959_mRNA, bin42.fa_assembly.RAST.CDS.94, bin42.fa_assembly.RAST.CDS.94_mRNA, bin42.fa_assembly.RAST.CDS.1103_mRNA, bin42.fa_assembly.RAST.CDS.1103, bin42.fa_assembly.RAST.CDS.2488_mRNA, bin42.fa_assembly.RAST.CDS.2488